Pathway: Quorum sensing - Pseudomonas sp. DY-1
KEGG pathway psdy02024
Organism: Pseudomonas sp. DY-1 (Prokaryotes > Bacteria > other Gammaproteobacteria > Pseudomonas)
The steps and any description are KEGG's general ones. This genome's genes are matched to them by orthology.
Only part of this genome's gene assignments is listed here.
Class: Cellular Processes > Cellular community - prokaryotes

Genes
  ribA (D6Z43_16520): GTP cyclohydrolase II [K01497; EC 3.5.4.25]
  D6Z43_13235: ABC transporter permease [K02053]
  D6Z43_08725: ABC transporter permease [K02054]
  secE (D6Z43_16980): preprotein translocase subunit SecE [K03073]
  secG (D6Z43_23995): preprotein translocase subunit SecG [K03075]
  secY (D6Z43_16815): preprotein translocase subunit SecY [K03076]
  yajC (D6Z43_14200): preprotein translocase subunit YajC [K03210]
